A KEGG organism pathway
Organism: Megamonas hypermegale (Prokaryotes > Bacteria > other Bacillota > Megamonas)
Projected from a reference pathway through KEGG orthologs, so not all of it need apply to this organism.

## Reaction sequence 1 (genes listed for only part of it)
1. IMP => N6-(1,2-Dicarboxyethyl)-AMP. GTP + IMP + L-Aspartate <=> GDP + Orthophosphate + N6-(1,2-Dicarboxyethyl)-AMP (R01135, EC 6.3.4.4). Catalysed by adenylosuccinate synthase: MHY_06580.
2. N6-(1,2-Dicarboxyethyl)-AMP => AMP. N6-(1,2-Dicarboxyethyl)-AMP <=> Fumarate + AMP (R01083, EC 4.3.2.2). Catalysed by adenylosuccinate lyase: MHY_06590.
3. AMP <=> ADP. ATP + AMP <=> 2 ADP (R00127, EC 2.7.4.3). Catalysed by adenylate kinase: MHY_20280.
4. ADP <=> ATP. Reaction R00331. No gene is listed for this step.

## Reaction sequence 2 (genes listed for only part of it)
1. IMP => Xanthosine 5'-phosphate. Reaction R01130. No gene is listed for this step.
2. Xanthosine 5'-phosphate => GMP. ATP + Xanthosine 5'-phosphate + Ammonia <=> AMP + Diphosphate + GMP (R01230, EC 6.3.5.2). Catalysed by GMP synthase (glutamine-hydrolysing): MHY_17100. Alternatively: ATP + Xanthosine 5'-phosphate + L-Glutamine + H2O <=> AMP + Diphosphate + GMP + L-Glutamate (R01231, EC 6.3.5.2). Catalysed by GMP synthase (glutamine-hydrolysing): MHY_17100.
3. GMP <=> GDP. ATP + GMP <=> ADP + GDP (R00332, EC 2.7.4.8). Catalysed by guanylate kinase: MHY_10470.
4. GDP <=> GTP. Reaction R00330. No gene is listed for this step.

## Reaction sequence 3 (genes listed for only part of it)
1. UMP <=> UDP. ATP + UMP <=> ADP + UDP (R00158, EC 2.7.4.22). Catalysed by uridylate kinase: MHY_14720.
2. UDP <=> UTP. Reaction R00156. No gene is listed for this step.
3. UTP => CTP. ATP + UTP + Ammonia <=> ADP + Orthophosphate + CTP (R00571, EC 6.3.4.2). Catalysed by CTP synthase: MHY_18280. Alternatively: ATP + UTP + L-Glutamine + H2O <=> ADP + Orthophosphate + CTP + L-Glutamate (R00573, EC 6.3.4.2). Catalysed by CTP synthase: MHY_18280.
4. CTP <=> CDP. Reaction R00570. No gene is listed for this step.

## Reaction sequence 4 (genes listed for only part of it)
1. GMP => Guanosine. GMP + H2O <=> Guanosine + Orthophosphate (R01227, EC 3.1.3.5). Catalysed by 5'/3'-nucleotidase: MHY_23110; 5'-nucleotidase / UDP-sugar diphosphatase: MHY_18610.
2. Guanosine <=> Guanine. Guanosine + Orthophosphate <=> Guanine + alpha-D-Ribose 1-phosphate (R02147, EC 2.4.2.1). Catalysed by purine-nucleoside phosphorylase: MHY_28570.
3. Guanine => Xanthine. Guanine + H2O <=> Xanthine + Ammonia (R01676, EC 3.5.4.3). Catalysed by guanine deaminase: MHY_10690.
4. Xanthine => Urate. Reaction R02103 or R02107. No gene is listed for this step.

## Further reactions
dUMP => dTMP. 5,10-Methylenetetrahydrofolate + dUMP + NADPH + H+ <=> Tetrahydrofolate + dTMP + NADP+ (R06613, EC 2.1.1.148). Catalysed by thymidylate synthase (FAD): MHY_11790.
dTMP => dTDP. ATP + dTMP <=> ADP + dTDP (R02094, EC 2.7.4.9). Catalysed by dTMP kinase: MHY_18980.
IMP => Inosine. IMP + H2O <=> Inosine + Orthophosphate (R01126, EC 3.1.3.5). Catalysed by 5'/3'-nucleotidase: MHY_23110; 5'-nucleotidase / UDP-sugar diphosphatase: MHY_18610.
AMP => Adenosine. AMP + H2O <=> Adenosine + Orthophosphate (R00183, EC 3.1.3.5). Catalysed by 5'/3'-nucleotidase: MHY_23110; 5'-nucleotidase / UDP-sugar diphosphatase: MHY_18610.
Inosine <=> Hypoxanthine. Inosine + Orthophosphate <=> Hypoxanthine + alpha-D-Ribose 1-phosphate (R01863, EC 2.4.2.1). Catalysed by purine-nucleoside phosphorylase: MHY_28570.
Hypoxanthine => IMP. IMP + Diphosphate <=> Hypoxanthine + 5-Phospho-alpha-D-ribose 1-diphosphate (R01132, EC 2.4.2.8). Catalysed by hypoxanthine phosphoribosyltransferase: MHY_22790.
dGMP => Deoxyguanosine. dGMP + H2O <=> Deoxyguanosine + Orthophosphate (R01968, EC 3.1.3.5). Catalysed by 5'/3'-nucleotidase: MHY_23110; 5'-nucleotidase / UDP-sugar diphosphatase: MHY_18610.
Deoxyguanosine <=> Guanine. Deoxyguanosine + Orthophosphate <=> Guanine + 2-Deoxy-D-ribose 1-phosphate (R01969, EC 2.4.2.1). Catalysed by purine-nucleoside phosphorylase: MHY_28570.
Guanine => GMP. GMP + Diphosphate <=> Guanine + 5-Phospho-alpha-D-ribose 1-diphosphate (R01229, EC 2.4.2.22, 2.4.2.8). Catalysed by hypoxanthine phosphoribosyltransferase: MHY_22790; xanthine phosphoribosyltransferase: MHY_25190.
dGMP <=> dGDP. ATP + dGMP <=> ADP + dGDP (R02090, EC 2.7.4.8). Catalysed by guanylate kinase: MHY_10470.
Uracil => UMP. UMP + Diphosphate <=> Uracil + 5-Phospho-alpha-D-ribose 1-diphosphate (R00966, EC 2.4.2.9). Catalysed by uracil phosphoribosyltransferase: MHY_07040.
UMP => Uridine. UMP + H2O <=> Uridine + Orthophosphate (R00963, EC 3.1.3.5). Catalysed by 5'/3'-nucleotidase: MHY_23110; 5'-nucleotidase / UDP-sugar diphosphatase: MHY_18610.
Uridine <=> Uracil. Uridine + Orthophosphate <=> Uracil + alpha-D-Ribose 1-phosphate (R01876, EC 2.4.2.2). Catalysed by pyrimidine-nucleoside phosphorylase: MHY_18420.
CMP => Cytidine. CMP + H2O <=> Cytidine + Orthophosphate (R00511, EC 3.1.3.5). Catalysed by 5'/3'-nucleotidase: MHY_23110; 5'-nucleotidase / UDP-sugar diphosphatase: MHY_18610.
CMP <=> CDP. ATP + CMP <=> ADP + CDP (R00512, EC 2.7.4.25). Catalysed by CMP/dCMP kinase: MHY_23780.
Cytidine <=> Cytosine. Cytidine + Orthophosphate <=> Cytosine + alpha-D-Ribose 1-phosphate (R02296, EC 2.4.2.2). Catalysed by pyrimidine-nucleoside phosphorylase: MHY_18420.
dUMP => dUDP. ATP + dUMP <=> ADP + dUDP (R02098, EC 2.7.4.9). Catalysed by dTMP kinase: MHY_18980.
dUMP => Deoxyuridine. dUMP + H2O <=> Deoxyuridine + Orthophosphate (R02102, EC 3.1.3.5). Catalysed by 5'/3'-nucleotidase: MHY_23110; 5'-nucleotidase / UDP-sugar diphosphatase: MHY_18610.
dCMP => Deoxycytidine. dCMP + H2O <=> Deoxycytidine + Orthophosphate (R01664, EC 3.1.3.5). Catalysed by 5'/3'-nucleotidase: MHY_23110; 5'-nucleotidase / UDP-sugar diphosphatase: MHY_18610.
dCMP <=> dCDP. ATP + dCMP <=> ADP + dCDP (R01665, EC 2.7.4.25). Catalysed by CMP/dCMP kinase: MHY_23780.
dTMP => Thymidine. dTMP + H2O <=> Thymidine + Orthophosphate (R01569, EC 3.1.3.5). Catalysed by 5'/3'-nucleotidase: MHY_23110; 5'-nucleotidase / UDP-sugar diphosphatase: MHY_18610.
Thymidine <=> Thymine. Thymidine + Orthophosphate <=> Thymine + 2-Deoxy-D-ribose 1-phosphate (R01570, EC 2.4.2.2). Catalysed by pyrimidine-nucleoside phosphorylase: MHY_18420.
dTTP => dTMP. dTTP + H2O <=> dTMP + Diphosphate (R11323, EC 3.6.1.-). Catalysed by nucleoside triphosphate pyrophosphatase: MHY_23450.
Adenosine <=> Adenine. Adenosine + Orthophosphate <=> Adenine + alpha-D-Ribose 1-phosphate (R01561, EC 2.4.2.1). Catalysed by purine-nucleoside phosphorylase: MHY_28570.
Xanthine => Xanthosine 5'-phosphate. Xanthosine 5'-phosphate + Diphosphate <=> Xanthine + 5-Phospho-alpha-D-ribose 1-diphosphate (R02142, EC 2.4.2.22, 2.4.2.8). Catalysed by hypoxanthine phosphoribosyltransferase: MHY_22790; xanthine phosphoribosyltransferase: MHY_25190.
Xanthosine 5'-phosphate => Xanthosine. Xanthosine 5'-phosphate + H2O <=> Xanthosine + Orthophosphate (R02719, EC 3.1.3.5). Catalysed by 5'/3'-nucleotidase: MHY_23110; 5'-nucleotidase / UDP-sugar diphosphatase: MHY_18610.
Xanthosine <=> Xanthine. Xanthosine + Orthophosphate <=> Xanthine + alpha-D-Ribose 1-phosphate (R02297, EC 2.4.2.1). Catalysed by purine-nucleoside phosphorylase: MHY_28570.
ATP => dATP. ATP + Formate <=> dATP + CO2 + H2O (R11634, EC 1.1.98.6). Catalysed by ribonucleoside-triphosphate reductase (formate): MHY_03300.
GTP => dGTP. GTP + Formate <=> dGTP + CO2 + H2O (R11633, EC 1.1.98.6). Catalysed by ribonucleoside-triphosphate reductase (formate): MHY_03300.
UTP => UMP. UTP + H2O <=> UMP + Diphosphate (R00662, EC 3.6.1.-). Catalysed by nucleoside triphosphate pyrophosphatase: MHY_23450.
UTP => dUTP. UTP + Formate <=> dUTP + CO2 + H2O (R11635, EC 1.1.98.6). Catalysed by ribonucleoside-triphosphate reductase (formate): MHY_03300.
CTP => CMP. CTP + H2O <=> CMP + Diphosphate (R00515, EC 3.6.1.-). Catalysed by nucleoside triphosphate pyrophosphatase: MHY_23450.
CTP => dCTP. CTP + Formate <=> dCTP + CO2 + H2O (R11636, EC 1.1.98.6). Catalysed by ribonucleoside-triphosphate reductase (formate): MHY_03300.
XTP => Xanthosine 5'-phosphate. XTP + H2O <=> Xanthosine 5'-phosphate + Diphosphate (R02720, EC 3.6.1.66). Catalysed by XTP/dITP diphosphohydrolase: MHY_23000.
dITP => 2'-Deoxyinosine 5'-phosphate. dITP + H2O <=> 2'-Deoxyinosine 5'-phosphate + Diphosphate (R03531, EC 3.6.1.66). Catalysed by XTP/dITP diphosphohydrolase: MHY_23000.
2'-Deoxyinosine 5'-phosphate => Deoxyinosine. 2'-Deoxyinosine 5'-phosphate + H2O <=> Deoxyinosine + Orthophosphate (R12958, EC 3.1.3.5). Catalysed by 5'/3'-nucleotidase: MHY_23110; 5'-nucleotidase / UDP-sugar diphosphatase: MHY_18610.
Deoxyinosine <=> Hypoxanthine. Deoxyinosine + Orthophosphate <=> Hypoxanthine + 2-Deoxy-D-ribose 1-phosphate (R02748, EC 2.4.2.1). Catalysed by purine-nucleoside phosphorylase: MHY_28570.
dAMP <=> dADP. ATP + dAMP <=> ADP + dADP (R01547, EC 2.7.4.3). Catalysed by adenylate kinase: MHY_20280.
dAMP => Deoxyadenosine. dAMP + H2O <=> Deoxyadenosine + Orthophosphate (R02088, EC 3.1.3.5). Catalysed by 5'/3'-nucleotidase: MHY_23110; 5'-nucleotidase / UDP-sugar diphosphatase: MHY_18610.
Deoxyadenosine <=> Adenine. Deoxyadenosine + Orthophosphate <=> Adenine + 2-Deoxy-D-ribose 1-phosphate (R02557, EC 2.4.2.1). Catalysed by purine-nucleoside phosphorylase: MHY_28570.

Name of this pathway: Nucleotide metabolism - Megamonas hypermegale
KEGG pathway mhg01232
Class: Pathway map
